Organism: Homo sapiens
Category: Metabolite Pathway / Metabolic

## Summary
A triglyceride (TG, triacylglycerol, TAG, or triacylglyceride) is an ester derived from glycerol and three fatty acids. Triglycerides are the main constituents of body fat in humans and other animals, as well as vegetable fat. They are also present in the blood to enable the bidirectional transference of adipose fat and blood glucose from the liver, and are a major component of human skin oils. (Wikipedia) De novo biosynthesis of triglycerides is also known as the phosphatidic acid pathway, and it is mainly associated with the liver and adipose tissue. All membrane-localized enzymes are coloured dark green in the image. First, dihydroxyacetone phosphate (or glycerone phosphate) from glycolysis is used by the cytosolic enzyme glycerol-3-phosphate dehydrogenase [NAD(+)] to synthesize sn-glycerol 3-phosphate. Second, the mitochondrial outer membrane enzyme glycerol-3-phosphate acyltransferase esterifies an acyl-group to the sn-1 position of sn-glycerol 3-phosphate to form 1-acyl-sn-glycerol 3-phosphate (lysophosphatidic acid or LPA). The next three steps are localized to the endoplasmic reticulum membrane. The enzyme 1-acyl-sn-glycerol-3-phosphate acyltransferase converts LPA into phosphatidic acid (1,2-diacyl-sn-glycerol 3-phosphate) by esterifying an acyl-group to the sn-2 position of the glycerol backbone. Next, magnesium-dependent phosphatidate phosphatase catalyzes the conversion of phosphatidic acid into diacylglycerol. Last, the enzyme diacylglycerol O-acyltransferase synthesizes triacylglycerol from diacylglycerol and a fatty acyl-CoA.

## Proteins
Glycerol-3-phosphate acyltransferase 1, mitochondrial (GPAM, Q9HCL2); Glycerol-3-phosphate dehydrogenase [NAD(+)], cytoplasmic (GPD1, P21695); 1-acyl-sn-glycerol-3-phosphate acyltransferase alpha (AGPAT1, Q99943); Diacylglycerol O-acyltransferase 1 (DGAT1, O75907); Phosphatidate phosphatase LPIN1 (LPIN1, Q14693)

## Metabolites
Coenzyme A; DG(20:0/15:0/0:0); Dihydroxyacetone phosphate; Eicosanoyl-CoA; Glycerol 3-phosphate; Hydrogen Ion; Isotridecanoyl-CoA; LPA(20:0/0:0); NAD; NADH; PA(20:0/15:0); Pentadecanoyl-CoA; Phosphate; TG(20:0/15:0/i-13:0); Water

## Steps
1. NADH + Dihydroxyacetone phosphate + Hydrogen Ion => NAD + Glycerol 3-phosphate; catalyst: Glycerol-3-phosphate dehydrogenase [NAD(+)], cytoplasmic (GPD1)
2. Eicosanoyl-CoA + Glycerol 3-phosphate => Coenzyme A + LPA(20:0/0:0); catalyst: Glycerol-3-phosphate acyltransferase 1, mitochondrial (GPAM)
3. LPA(20:0/0:0) + Pentadecanoyl-CoA => Coenzyme A + PA(20:0/15:0); catalyst: 1-acyl-sn-glycerol-3-phosphate acyltransferase alpha (AGPAT1)
4. Water + PA(20:0/15:0) => DG(20:0/15:0/0:0) + Phosphate; catalyst: Phosphatidate phosphatase LPIN1 (LPIN1)
5. DG(20:0/15:0/0:0) + Isotridecanoyl-CoA => Coenzyme A + TG(20:0/15:0/i-13:0); catalyst: Diacylglycerol O-acyltransferase 1 (DGAT1)

## Linked pathways
Glycolysis via Dihydroxyacetone phosphate

## References
PMID 18238778, PMID 21873652, PMID 16214399, PMID 8944226, PMID 24549054, PMID 7772607, PMID 14702039, PMID 17974005

Pathway: De Novo Triacylglycerol Biosynthesis TG(20:0/15:0/i-13:0) (SMP0033680, PW034582)